1496.897 (emmamglass/PATHGENN): Lysine biosynthesis
Organism: Clostridioides difficile
12 reactions and 37 genes.
The model file names no subsystems; reactions are grouped by the subsystem or pathway that their identifiers have in BiGG, VMH, KEGG or MetaCyc, so a group may be only a fragment of its pathway.
The model names genes by KEGG entries, such as roc:HF520_02675. These are probably homologs, not this organism's own genes.

reaction | equation | compartment | EC | gene rule | PMID
rxn17384_c: 2-Aminoadipic Aminotransferase | L-2-Aminoadipate + 2-Oxoglutarate ⇌ 2-Oxoadipate + L-Glutamate | cytosol | 2.6.1.39 | roc:HF520_02675 or cdf:CD630_36640 or aoe:Clos_1183 or mas:Mahau_2250 or dgi:Desgi_0526 or pdc:CDIF630_02666 or kbs:EPA93_25850 or cck:Ccar_08480 or dai:Desaci_2415 or cdrk:B9W14_12950 | -
rxn03087_c: N-Succinyl-L-2,6-Diaminoheptanedioate:2-Oxoglutarate Amino-Transferase | 2-Oxoglutarate + N-Succinyl-L-2,6-diaminopimelate ⇌ N-Succinyl-L-2-amino-6-oxopimelate + L-Glutamate | cytosol | 2.6.1.17 | cdc:CD196_1901 | -
rxn03031_c: Succinyl-Coa:2,3,4,5-Tetrahydropyridine-2,6-Dicarboxylate N-Succinyltransferase | H2O + Succinyl-CoA + tetrahydrodipicolinate ⇌ N-Succinyl-L-2-amino-6-oxopimelate + CoA | cytosol | 2.3.1.117 | cdf:CD630_32270 | -
rxn01973_c: N-Succinyl-LL-2,6-diaminoheptanedioate amidohydrolase | N-Succinyl-L-2,6-diaminopimelate + H2O ⇌ LL-2,6-Diaminopimelate + Succinate | cytosol | 3.5.1.18 | lacy:A4V08_35160 or jeh:EJN90_09380 or bsj:UP17_02535 or cdc:CD196_1852 or rul:UC8_11290 or tli:Tlie_0019 or cdf:CD630_02910 or pdc:CDIF630_00257 or puf:UFO1_1051 or pub:SAR11_0462 | -
rxn27789_c: DAPE | LL-2,6-Diaminopimelate ⇌ meso-2,6-Diaminopimelate | cytosol | 5.1.1.7 | cdf:CD630_25900 | -
rxn27788_c: DAP-decarboxylase | meso-2,6-Diaminopimelate + H+ → L-Lysine + CO2 | cytosol | 4.1.1.20 | cdf:CD630_18080 or caer:CSV91_01285 or cdc:CD196_1917 or cdf:CD630_20530 | -
rxn02011_c: Udp-N-Acetylmuramoyl-L-Alanyl-D-Glutamate:(L)-Meso-2,6-Diaminoheptanedioate Gamma-Ligase (Adp-Forming) | ATP + meso-2,6-Diaminopimelate + UDP-N-acetylmuramoyl-L-alanyl-D-glutamate → UDP-N-acetylmuramoyl-L-alanyl-D-gamma-glutamyl-meso-2-6-diaminopimelate + ADP + Phosphate + H+ | cytosol | 6.3.2.13 | cdf:CD630_26640 | -
rxn13914_c: UDP-N-acetylmuramoyl-L-alanyl-D-glutamyl-meso-2,6-diaminopimeloyl-D-alanyl-D-alanine synthetase | UDP-N-acetylmuramoyl-L-alanyl-D-gamma-glutamyl-meso-2-6-diaminopimelate + ATP + Ala-Ala ⇌ ADP + Phosphate + H+ + UDP-N-acetylmuramoyl-L-alanyl-D-glutamyl-6-carboxy-L-lysyl-D-alanyl- D-alanine | cytosol | 6.3.2.10, 6.3.2.15 | thu:AC731_011185 or cdf:CD630_26550 or halk:CUU95_12670 or dsf:UWK_01734 | -
rxn01972_c: N6-Acetyl-LL-2,6-diaminoheptanedioate amidohydrolase | N-acetyl-LL-2,6-diaminopimelate + H2O ⇌ LL-2,6-Diaminopimelate + Acetate | cytosol | 3.5.1.47 | cdf:CD630_32210 or mpz:Marpi_0578 | -
rxn27816_c: (S)-2,3,4,5-tetrahydropyridine-2,6-dicarboxylate:NAD(P)+ oxidoreductase | tetrahydrodipicolinate + NAD ⇌ Dihydrodipicolinate + NADH + H+ | cytosol | 1.3.1.26 | cdf:CD630_32260 or cdf:CD630_32290 | -
rxn27815_c: (S)-2,3,4,5-tetrahydropyridine-2,6-dicarboxylate:NAD(P)+ oxidoreductase | NADP + tetrahydrodipicolinate ⇌ NADPH + H+ + Dihydrodipicolinate | cytosol | 1.3.1.26 | cdf:CD630_32260 or cdf:CD630_32290 | -
rxn30391_c: Homocitrate Synthase | H2O + Acetyl-CoA + 2-Oxoglutarate → Homocitrate + CoA + H+ | cytosol | 2.3.3.14, 4.1.3.21 | cdf:CD630_08320 | -